AGORA2 Salmonella enterica subsp enterica serovar Saintpaul str SARA23: genome-scale metabolic model of Salmonella enterica subsp enterica serovar Saintpaul str SARA23 (version 2.01)
AGORA2 reconstructs the metabolism of human-associated microbes: drafts from KBase/ModelSEED refined with the DEMETER pipeline (Heinken et al. 2023, PMID 36658342).

The model has 2382 reactions, 2140 metabolites and 1451 genes. Metabolites by compartment: cytosol 1716, extracellular space 212, periplasm 212.

Subsystems (reactions, genes):
- Transport, periplasmatic: 443, 0
- Exchange/demand reaction: 230, 110
- Glycerophospholipid metabolism: 204, 66
- Fatty acid synthesis: 131, 11
- Nucleotide interconversion: 85, 69
- Arginine and proline metabolism: 46, 69
- Xenobiotics metabolism: 44, 40
- Cell wall biosynthesis: 38, 40
- Glycolysis/gluconeogenesis: 37, 62
- Valine, leucine, and isoleucine metabolism: 36, 42
- Vitamin B12 metabolism: 36, 31
- Pyruvate metabolism: 34, 65
- Pentose phosphate pathway: 32, 50
- Reactions with no subsystem: 32, 22
- Pentose and glucuronate interconversions: 31, 53
- Lipopolysaccharide biosynthesis: 30, 33
- Methionine and cysteine metabolism: 29, 39
- Fructose and mannose metabolism: 29, 58
- Folate metabolism: 28, 31
- Ubiquinone and other terpenoid-quinone biosynthesis: 24, 19
- Starch and sucrose metabolism: 24, 26
- Citric acid cycle: 23, 41
- Pyrimidine synthesis: 23, 22
- Tyrosine metabolism: 22, 30
- Lysine metabolism: 22, 26
- Flavonoid, isoflavonoid, and polyphenol metabolism: 22, 21
- NAD metabolism: 22, 31
- Glycine, serine, alanine, and threonine metabolism: 21, 37
- Fatty acid oxidation: 21, 19
- Aminosugar metabolism: 21, 36
- Phenylalanine metabolism: 20, 31
- Biotin metabolism: 19, 13
- Histidine metabolism: 19, 25
- Terpenoid backbone biosynthesis: 19, 18
- Peptide metabolism: 18, 9
- Inositol phosphate metabolism: 17, 21
- Purine catabolism: 17, 23
- Miscellaneous: 17, 29
- Propanoate metabolism: 16, 37
- Pyrimidine catabolism: 16, 20
- Tryptophan metabolism: 16, 28
- Vitamin B2 metabolism: 15, 18
- Thiamine metabolism: 15, 23
- Vitamin B6 metabolism: 14, 20
- CoA synthesis: 13, 12
- Glyoxylate and dicarboxylate metabolism: 13, 35
- Glutathione metabolism: 13, 23
- Sulfur metabolism: 13, 21
- Purine synthesis: 13, 13
- Drug metabolism: 12, 3
- Glutamate metabolism: 12, 18
- Alanine and aspartate metabolism: 12, 18
- Galactose metabolism: 12, 19
- Butanoate metabolism: 11, 12
- Sphingolipid metabolism: 11, 7
- Beta-alanine metabolism: 9, 17
- Ascorbate and aldarate metabolism: 9, 16
- Aminobenzoate degradation: 9, 11
- Heme synthesis: 9, 11
- Urea cycle: 8, 21
- N-glycan degradation: 8, 9
- Others: 7, 10
- Methane metabolism: 6, 7
- Plant polysaccharide degradation: 6, 4
- Nucleotide sugar metabolism: 6, 15
- Unassigned: 6, 21
- O-glycan degradation: 5, 4
- Nucleotide salvage pathway: 4, 6
- Phenylpropanoid biosynthesis: 4, 2
- Tetrahydrobiopterin metabolism: 4, 3
- Cholesterol metabolism: 4, 5
- Squalene and cholesterol synthesis: 4, 7
- Geraniol degradation: 4, 9
- Nitrogen metabolism: 4, 4
- Vitamin A metabolism: 4, 8
- Zeatin biosynthesis: 3, 3
- Fluorobenzoate degradation: 3, 1
- Steroid metabolism: 3, 4
- Primary amine metabolism: 3, 3
- Bile acid metabolism: 3, 2
- Fatty acid biosynthesis: 3, 2
- Taurine and hypotaurine metabolism: 3, 7
- Selenoamino acid metabolism: 3, 4
- ROS detoxification: 3, 10
- Toluene degradation: 2, 3
- Atrazine degradation: 2, 2
- Benzoate degradation: 2, 3
- Oxidative phosphorylation: 2, 4
- Biosynthesis of siderophore group nonribosomal peptides: 2, 3
- Nicotine degradation: 2, 3
- tRNA Charging: 2, 3
- Xylene degradation: 2, 2
- Histone phosphorylation: 2, 5
- Limonene and pinene degradation: 2, 3
- Naphthalene degradation: 2, 2
- CoA catabolism: 2, 3
- Carbon fixation pathways in prokaryotes: 1, 4
- alpha-Linolenic acid metabolism: 1, 1
- Glycine, serine and threonine metabolism: 1, 1
- Phosphonate and phosphinate metabolism: 1, 1
- Transport, extracellular: 1, 0
- C5-branched dibasic acid metabolism: 1, 2
- Inorganic ion metabolism: 1, 1
- Arachidonic acid metabolism: 1, 2
- Alkaloid synthesis: 1, 1
- D-Arginine and D-ornithine metabolism: 1, 2
- Oxalate metabolism: 1, 1
- Cyanoamino acid metabolism: 1, 3
- Aminophosphonate metabolism: 1, 2
- Lipoate metabolism: 1, 2
- Phosphatidylinositol phosphate metabolism: 1, 1
- Carbon fixation in photosynthetic organisms: 1, 1
- Isoquinoline alkaloid biosynthesis: 1, 1
- Bile acid synthesis: 1, 5